One subsystem of KBase model GCF_000204135.1, a genome-scale metabolic model of Chlamydia pecorum E58: 17 reactions and 8 genes.
The model file names no subsystems; reactions are grouped by the subsystem or pathway that their identifiers have in BiGG, VMH, KEGG or MetaCyc, so a group may be only a fragment of its pathway.

reaction | equation | compartment | EC | gene rule | PMID
D-glucosamine transport via PEP:Pyr PTS | Phosphoenolpyruvate [cytosol] + GLUM [extracellular space] ⇌ Pyruvate [cytosol] + D-Glucosamine phosphate [cytosol] | several | - | G5S_RS02980 | -
D-fructose transport via PEP:Pyr PTS | Phosphoenolpyruvate [cytosol] + D-Fructose [extracellular space] ⇌ Pyruvate [cytosol] + D-fructose-1-phosphate [cytosol] | several | - | G5S_RS03040 and G5S_RS02980 | -
mannitol transport via PEP:Pyr PTS | Phosphoenolpyruvate [cytosol] + D-Mannitol [extracellular space] ⇌ Pyruvate [cytosol] + D-mannitol-1-phosphate [cytosol] | several | - | G5S_RS02980 | -
maltose transport via PEP:Pyr PTS | Phosphoenolpyruvate [cytosol] + Maltose [extracellular space] ⇌ Pyruvate [cytosol] + maltose-6-phosphate [cytosol] | several | - | G5S_RS02980 | -
sucrose transport via PEP:Pyr PTS | Phosphoenolpyruvate [cytosol] + Sucrose [extracellular space] ⇌ Pyruvate [cytosol] + 6-Phosphosucrose [cytosol] | several | - | G5S_RS02980 | -
Galactitol transport via PEP:Pyr PTS | Phosphoenolpyruvate [cytosol] + Dulcose [extracellular space] ⇌ Pyruvate [cytosol] + Galactitol 1-phosphate [cytosol] | several | - | G5S_RS02980 | -
N-Acetyl-D-glucosamine transport via PEP:Pyr PTS | Phosphoenolpyruvate [cytosol] + N-Acetyl-D-glucosamine [extracellular space] ⇌ Pyruvate [cytosol] + N-Acetyl-D-glucosamine 6-phosphate [cytosol] | several | - | G5S_RS02980 | -
arbutin transport via PEP:Pyr PTS | Phosphoenolpyruvate [cytosol] + Ursin [extracellular space] ⇌ Pyruvate [cytosol] + Arbutin-6P [cytosol] | several | - | G5S_RS02980 | -
D-sorbitol transport via PEP:Pyr PTS | Phosphoenolpyruvate [cytosol] + Sorbitol [extracellular space] ⇌ Pyruvate [cytosol] + Sorbitol 6-phosphate [cytosol] | several | - | G5S_RS02980 | -
D-mannose transport via PEP:Pyr PTS | Phosphoenolpyruvate [cytosol] + D-Mannose [extracellular space] ⇌ Pyruvate [cytosol] + D-mannose-6-phosphate [cytosol] | several | - | G5S_RS02980 | -
D-glucose transport via PEP:Pyr PTS | D-Glucose [extracellular space] + Phosphoenolpyruvate [cytosol] ⇌ Pyruvate [cytosol] + D-glucose-6-phosphate [cytosol] | several | - | G5S_RS02980 | -
trehalose transport via PEP:Pyr PTS | Phosphoenolpyruvate [cytosol] + TRHL [extracellular space] ⇌ Pyruvate [cytosol] + Trehalose 6-phosphate [cytosol] | several | - | G5S_RS02980 | -
Na+/glutamate symport | L-Glutamate [extracellular space] + Na+ [extracellular space] ⇌ L-Glutamate [cytosol] + Na+ [cytosol] | several | - | G5S_RS02445 and G5S_RS03745 | -
arginine/ornithine antiporter | L-Arginine [extracellular space] + Ornithine [cytosol] ⇌ L-Arginine [cytosol] + Ornithine [extracellular space] | several | - | G5S_RS04870 | -
nonpolar-amino-acid-transporting ATPase | H2O [cytosol] + ATP [cytosol] + L-Methionine [extracellular space] → ADP [cytosol] + Phosphate [cytosol] + L-Methionine [cytosol] + H+ [cytosol] | several | 3.6.3.22 | G5S_RS03790 and G5S_RS03795 | -
D-methionine transport via ABC system | H2O [cytosol] + ATP [cytosol] + D-Methionine [extracellular space] → ADP [cytosol] + Phosphate [cytosol] + H+ [cytosol] + D-Methionine [cytosol] | several | 7.4.2.j | G5S_RS03795 and G5S_RS03790 | -
ATP phosphohydrolase (polar-amino-acid-importing) | H2O [cytosol] + ATP [cytosol] + L-Glutamine [extracellular space] → ADP [cytosol] + Phosphate [cytosol] + L-Glutamine [cytosol] + H+ [cytosol] | several | 3.6.3.21, 7.4.2.1 | G5S_RS02050 | -

Subsystem: Transport, Inner Membrane